Purine catabolism in Helicobacter pylori India7
Subsystem of AGORA2 Helicobacter pylori India7, a genome-scale metabolic model of Helicobacter pylori India7, version 2.01. It holds 10 reactions and 11 genes.
Reactions are grouped by the subsystem they have in other AGORA2 strains.

1. 5-Hydroxyisourate amidohydrolase (5HISAH)
   5-Hydroxyisourate + H2O ⇌ 5-Hydroxy-2-oxo-4-ureido-2,5-dihydro-1H-imidazole-5-carboxylate + H+  (cytoplasm)
   Genes: HPIN_RS03815 or WP_000406727.1 or HPIN_RS01195 or WP_000924844.1

2. Purine nucleoside:orthophosphate ribosyltransferase (PNSDOPRT)
   Nebularine + phosphate ⇌ Purine + alpha-D-Ribose 1-phosphate  (cytoplasm)
   Genes: WP_000187703.1 or WP_000725326.1

3. Purine-Nucleoside Phosphorylase (Guanosine) (PUNP3), EC 2.4.2.1, 2.4.2.15
   Guanosine + phosphate ⇌ Guanine + alpha-D-Ribose 1-phosphate  (cytoplasm)
   Genes: HPIN_RS05620 or WP_000725326.1 or WP_000187703.1 or WP_000404094.1
   Rhea 13236; KEGG R02147; MetaNetX MNXR103345

4. Purine-Nucleoside Phosphorylase (Deoxyguanosine) (PUNP4), EC 2.4.2.1, 2.4.2.4
   Deoxyguanosine + phosphate ⇌ 2-Deoxy-D-ribose 1-phosphate + Guanine  (cytoplasm)
   Genes: HPIN_RS05620 or WP_000187703.1 or WP_000725326.1
   Rhea 27741; KEGG R01969; MetaNetX MNXR103346

5. Purine-Nucleoside Phosphorylase (Deoxyadenosine) (PUNP2), EC 2.4.2.1
   2-deoxyadenosine + phosphate ⇌ 2-Deoxy-D-ribose 1-phosphate + Adenine  (cytoplasm)
   Genes: HPIN_RS05620 or WP_000187703.1 or WP_000725326.1
   Rhea 27745; KEGG R02557; MetaNetX MNXR103344

6. Purine-Nucleoside Phosphorylase (Deoxyinosine) (PUNP6), EC 2.4.2.1, 2.4.2.4
   Deoxyinosine + phosphate ⇌ 2-Deoxy-D-ribose 1-phosphate + Hypoxanthine  (cytoplasm)
   Genes: HPIN_RS05620 or WP_000725326.1 or WP_000187703.1
   Rhea 27753; KEGG R02748; MetaNetX MNXR103348

7. Purine-Nucleoside Phosphorylase (Inosine) (PUNP5), EC 2.4.2.1, 2.4.2.15
   Inosine + phosphate ⇌ Hypoxanthine + alpha-D-Ribose 1-phosphate  (cytoplasm)
   Genes: HPIN_RS05620 or WP_000187703.1 or WP_000725326.1 or WP_000404094.1
   Rhea 27649; KEGG R01863; MetaNetX MNXR103347

8. 5-Ureido-4-imidazole carboxylate hydrolase (UICH)
   5-Ureido-4-imidazole carboxylate + H2O + 2 H+ ⇌ 4-Amino-5-imidazolecarboxylic acid + CO2 + Ammonium  (cytoplasm)
   Genes: HPIN_RS00250 or WP_000827242.1

9. Ureidoglycine aminohydrolase (URDGLYAH), EC 3.5.3.26
   H2O + Ureidoglycine ⇌ Ammonium + (-)-Ureidoglycolate  (cytoplasm)
   Genes: HPIN_RS00250 or WP_000827242.1
   MetaNetX MNXR84385

10. Xanthine phosphoribosyltransferase, reversible (XPPTr), EC 2.4.2.22, 2.4.2.8
   Diphosphate + Xanthosine 5-phosphate ⇌ 5-Phospho-alpha-D-ribose 1-diphosphate + Xanthine  (cytoplasm)
   Genes: HPIN_RS02875
   MetaNetX MNXR70076

Genes: HPIN_RS03815, WP_000406727.1, HPIN_RS01195, WP_000924844.1, WP_000187703.1, WP_000725326.1, HPIN_RS05620, WP_000404094.1, HPIN_RS00250, WP_000827242.1, HPIN_RS02875